One subsystem of AGORA2 Streptococcus agalactiae GB00654, a genome-scale metabolic model of Streptococcus agalactiae GB00654, version 2.01: 7 reactions and 1 gene.

reaction | equation | compartment | EC | gene rule | PMID
Ferrochelatase, Cytosol | Fe2+ + Protoporphyrin => 2 H+ + Protoheme | cytosol | - | - | -
glutamate-1-semialdehyde aminotransferase | L-Glutamate 1-semialdehyde <=> 5-Amino-4-oxopentanoate | cytosol | 5.4.3.8 | - | -
Porphobilinogen Synthase | 2 5-Amino-4-oxopentanoate => 2 H2O + H+ + Porphobilinogen | cytosol | 4.2.1.24 | - | -
Hydroxymethylbilane Synthase | H2O + 4 Porphobilinogen => Hydroxymethylbilane + 4 Ammonium | cytosol | 2.5.1.61, 4.3.1.8 | - | -
Uroporphyrinogen-Iii Synthase | Hydroxymethylbilane => H2O + Uroporphyrinogen III | cytosol | 4.2.1.75 | - | -
Uroporphyrinogen Decarboxylase (Uroporphyrinogen Iii) | 4 H+ + Uroporphyrinogen III => 4 CO2 + Coproporphyrinogen III | cytosol | 4.1.1.37 | - | -
Coproporphyrinogen Oxidase (O2 Required) | Coproporphyrinogen III + 2 H+ + O2 => 2 CO2 + 2 H2O + Protoporphyrinogen IX | cytosol | 1.3.3.3 | SAG0337_RS117025 | -

Subsystem: Heme synthesis